SRR9222241.asm1 (Gibbons-Lab/2021_microbiome_course_data): Pyrimidine metabolism
Organism: an organism or community that the file does not name
8 reactions and 7 genes.
The model file names no subsystems; reactions are grouped by the subsystem or pathway that their identifiers have in BiGG, VMH, KEGG or MetaCyc, so a group may be only a fragment of its pathway.

reaction | equation | compartment | EC | gene rule | PMID
Beta-ureidopropionase | N-Carbamoyl-beta-alanine + H2O + 2 H+ -> Beta-Alanine + CO2 + Ammonium | cytosol | 3.5.1.6 | - | -
DCMP deaminase | DCMP + H2O + H+ -> DUMP + Ammonium | cytosol | 3.5.4.12 | k79_10_8 or k79_113_106 or k79_84_18 | -
Pyrimidine-nucleoside phosphorylase (cytosine) | Cytosine + Alpha-D-Ribose 1-phosphate <-> Cytidine + Phosphate | cytosol | 2.4.2.2 | k79_100_77 | -
ITP:cytidine 5'-phosphotransferase | Cytidine + ITP -> CMP + H+ + IDP | cytosol | 2.7.1.48 | k79_9_13 | -
Pyruvate kinase(5) | H+ + IDP + Phosphoenolpyruvate -> ITP + Pyruvate | cytosol | 2.7.1.40 | k79_92_84 | -
Uridine kinase (ITP:Uridine) | ITP + Uridine -> H+ + IDP + UMP | cytosol | 2.7.1.48 | k79_9_13 | -
RNTR3_2 | CTP + Reduced FMN -> DCTP + FMN C17H19N4O9P + H2O | cytosol | - | k79_47_84 | -
RNTR4_2 | Reduced FMN + UTP -> DUTP + FMN C17H19N4O9P + H2O | cytosol | - | k79_47_84 | -

Genes: k79_10_8, k79_113_106, k79_84_18, k79_9_13, k79_92_84, k79_100_77, k79_47_84